One subsystem of Prokaryote_Universal (emmamglass/reconstructor), a genome-scale metabolic model of an organism or community that the file does not name: 7 reactions.
The model file names no subsystems; reactions are grouped by the subsystem or pathway that their identifiers have in BiGG, VMH, KEGG or MetaCyc, so a group may be only a fragment of its pathway.

1. Tyrosine 3-Monooxygenase, EC 1.14.16.2
   O2 + L-Tyrosine + (6R)-2-amino-6-(1,2-dihydroxypropyl)-5,6,7,8-tetrahydropteridin-4(1H)-one -> L-Dopa + (6R)-6-(L-erythro-1,2-dihydroxypropyl)-5,6,7,8-tetrahydro-4a-hydroxypterin  (cytosol)

2. rxn47244_c, EC 1.14.16.2
   O2 + L-Tyrosine + Tetrahydrobiopterin -> L-Dopa + (6R)-6-(L-erythro-1,2-dihydroxypropyl)-5,6,7,8-tetrahydro-4a-hydroxypterin  (cytosol)

3. 4-Hydroxyphenyllactate:NAD+ oxidoreductase, EC 1.1.1.237
   NADPH + H+ + 3-(3,4-Dihydroxyphenyl)pyruvate <-> NADP + (2R)-3-(3,4-dihydroxyphenyl)-2-hydroxypropanoate  (cytosol)

4. Caffeoyl-CoA:3-(3,4-dihydroxyphenyl)lactate 2'-O-caffeoyltransferase, EC 2.3.1.140
   Caffeoyl-CoA + (2R)-3-(3,4-dihydroxyphenyl)-2-hydroxypropanoate <-> CoA + Rosmarinate  (cytosol)

5. Caffeoyl-CoA:3-(3,4-dihydroxyphenyl)lactate 2'-O-caffeoyltransferase, EC 2.3.1.140
   Caffeoyl-CoA + (2R)-3-(3,4-dihydroxyphenyl)-2-hydroxypropanoate <-> CoA + Rosmarinate  (cytosol)

6. 4-Hydroxyphenyllactate:NAD+ oxidoreductase, EC 1.1.1.237
   NADPH + H+ + 3-(3,4-Dihydroxyphenyl)pyruvate <-> NADP + (2R)-3-(3,4-dihydroxyphenyl)-2-hydroxypropanoate  (cytosol)

7. rxn48483_c
   (2R)-3-(3,4-dihydroxyphenyl)-2-hydroxypropanoate + NAD(P)+ <-> H+ + 3-(3,4-Dihydroxyphenyl)pyruvate + NADH-P-OR-NOP  (cytosol)

Subsystem: rosmarinic acid biosynthesis II